One subsystem of Path2Models BMID000000140715, a genome-scale metabolic model of Mobiluncus curtisii (strain ATCC 43063 / DSM 2711 / V125): 3 reactions and 6 genes.
The model assigns no subsystems; reactions are grouped by the KEGG pathway of their KEGG reaction, so a group may be only a fragment of its pathway. Arrows are two-way because the pipeline did not curate directions.

- CoA + acetyl phosphate(2-) ⇌ acetyl-CoA(4-) + phosphate in the intracellular. acetyl-CoA:phosphate acetyltransferase (EC 2.3.1.8), encoded by pta [HMPREF0573_10221] or MetaCyc_GH17_230_MONOMER. KEGG R00230.
- acetyl phosphate(2-) + ADP ⇌ acetate + ATP in the intracellular. ATP:acetate phosphotransferase (EC 2.7.2.1, 2.7.2.15), encoded by HMPREF0573_RS01115 [HMPREF0573_10222] or MetaCyc_GH17_231_MONOMER. KEGG R00315.
- H2O + NAD(+) + L-glutamate ⇌ H(+) + NADH(2-) + NH4(+) + 2-oxoglutarate in the intracellular. L-glutamate:NAD+ oxidoreductase (deaminating) (EC 1.4.1.2, 1.4.1.3, 1.4.1.4), encoded by gdhA [HMPREF0573_10901] or HMPREF0573_RS05555 [HMPREF0573_11134]. KEGG R00243.

Subsystem: Taurine and hypotaurine metabolism